A KEGG organism pathway
Organism: Brucella canis RM6/66 (Prokaryotes > Bacteria > Alphaproteobacteria > Brucella)
The steps and any description are KEGG's general ones. This genome's genes are matched to them by orthology.

[Reaction sequence 1]
1. D-Glucuronate <=> D-Fructuronate (R01482, EC 5.3.1.12). Catalysed by glucuronate isomerase: uxaC (DK60_2506).
2. D-Fructuronate <=> D-Mannonate. D-Mannonate + NAD+ <=> D-Fructuronate + NADH + H+ (R02454, EC 1.1.1.57). Catalysed by fructuronate reductase: DK60_2504.
3. D-Mannonate <=> 2-Dehydro-3-deoxy-D-gluconate. D-Mannonate <=> 2-Dehydro-3-deoxy-D-gluconate + H2O (R05606, EC 4.2.1.8). Catalysed by mannonate dehydratase: uxuA (DK60_2508).
4. 2-Dehydro-3-deoxy-D-gluconate <=> 2-Dehydro-3-deoxy-6-phospho-D-gluconate. ATP + 2-Dehydro-3-deoxy-D-gluconate <=> ADP + 2-Dehydro-3-deoxy-6-phospho-D-gluconate (R01541, EC 2.7.1.45). Catalysed by 2-dehydro-3-deoxygluconokinase: DK60_916.
5. 2-Dehydro-3-deoxy-6-phospho-D-gluconate <=> Pyruvate + D-Glyceraldehyde 3-phosphate. 2-Dehydro-3-deoxy-6-phospho-D-gluconate <=> D-Glyceraldehyde 3-phosphate + Pyruvate (R05605, EC 4.1.2.14). Catalysed by 2-dehydro-3-deoxyphosphogluconate aldolase / (4S)-4-hydroxy-2-oxoglutarate aldolase: eda (DK60_2972).

[Further reactions]
UDP-glucose <=> UDP-glucuronate. UDP-glucose + H2O + 2 NAD+ <=> UDP-glucuronate + 2 NADH + 2 H+ (R00286, EC 1.1.1.22). Catalysed by UDPglucose 6-dehydrogenase: DK60_2258.
D-Xylulose <=> D-Xylulose 5-phosphate. ATP + D-Xylulose <=> ADP + D-Xylulose 5-phosphate (R01639, EC 2.7.1.17). Catalysed by xylulokinase: xylB (DK60_626).
D-Glucose 1-phosphate => UDP-glucose. UTP + D-Glucose 1-phosphate <=> Diphosphate + UDP-glucose (R00289, EC 2.7.7.9). Catalysed by UTP--glucose-1-phosphate uridylyltransferase: galU (DK60_2958).
D-Galacturonate <=> D-Tagaturonate (R01983, EC 5.3.1.12). Catalysed by glucuronate isomerase: uxaC.
D-Xylonate <=> 2-Dehydro-3-deoxy-D-xylonate. D-Xylonate <=> 2-Dehydro-3-deoxy-D-xylonate + H2O (R02429, EC 4.2.1.82). Catalysed by xylonate dehydratase: DK60_2631.
2,5-Dioxopentanoate => 2-Oxoglutarate. 2,5-Dioxopentanoate + NAD+ + H2O <=> 2-Oxoglutarate + NADH + H+ (R11768, EC 1.2.1.-). Catalysed by alpha-ketoglutaric semialdehyde dehydrogenase: DK60_309.
D-Xylose <=> D-Xylulose (R01432, EC 5.3.1.5). Catalysed by xylose isomerase: xylA (DK60_625).
D-Xylulose <=> D-Lyxose (R01898, EC 5.3.1.15). Catalysed by D-lyxose ketol-isomerase: DK60_1487.
2-Dehydro-3-deoxy-D-gluconate <=> (4S)-4,6-Dihydroxy-2,5-dioxohexanoate. 2-Dehydro-3-deoxy-D-gluconate + NAD+ <=> (4S)-4,6-Dihydroxy-2,5-dioxohexanoate + NADH + H+ (R01542, EC 1.1.1.127). Catalysed by 2-dehydro-3-deoxy-D-gluconate 5-dehydrogenase: DK60_2667.
D-Ribulose 5-phosphate <=> D-Xylulose 5-phosphate (R01529, EC 5.1.3.1). Catalysed by ribulose-phosphate 3-epimerase: rpe (DK60_909).
D-Ribulose <=> D-Ribulose 5-phosphate. ATP + D-Ribulose <=> ADP + D-Ribulose 5-phosphate (R01526, EC 2.7.1.47). Catalysed by D-ribulokinase: DK60_3140.
D-Ribulose 1-phosphate <=> Glycerone phosphate + Glycolaldehyde (R12696, EC 4.1.2.17). Catalysed by L-fuculose-phosphate aldolase: DK60_2791.
Ribitol <=> D-Ribulose. Ribitol + NAD+ <=> D-Ribulose + NADH + H+ (R01895, EC 1.1.1.56). Catalysed by ribitol 2-dehydrogenase: rbtD (DK60_3139).

Name of this pathway: Pentose and glucuronate interconversions - Brucella canis RM6/66
KEGG pathway bcar00040
Class: Metabolism > Carbohydrate metabolism

[Modules complete in this genome]
Glucuronate degradation, glucuronate => pyruvate + glyceraldehyde-3P (M00061)
